199.901 (emmamglass/PATHGENN): Nitrotoluene degradation
Organism: Campylobacter concisus
3 reactions and 1 gene.
The model file names no subsystems; reactions are grouped by the subsystem or pathway that their identifiers have in BiGG, VMH, KEGG or MetaCyc, so a group may be only a fragment of its pathway.
Gene identifiers with a prefix, such as mrs:Murru_2698, appear to be sequence matches in KEGG and can belong to other species.

1. rxn07804, EC 1.-.-.-
   Trinitrotoluene + 2 NADPH + 2 H+ ⇌ 4-Hydroxylamino-2,6-dinitrotoluene + H2O + 2 NADP  (cytosol)
   Genes: mrs:Murru_2698

2. rxn07807, EC 1.-.-.-
   2 NADH + 2 H+ + Trinitrotoluene ⇌ H2O + 2 NAD + 4-Hydroxylamino-2,6-dinitrotoluene  (cytosol)
   Genes: mrs:Murru_2698

3. rxn07832, EC 1.-.-.-
   2 NADH + 2 H+ + Trinitrotoluene ⇌ 2-Hydroxylamino-4,6-dinitrotoluene + H2O + 2 NAD  (cytosol)
   Genes: mrs:Murru_2698